# Cardiolipin Biosynthesis CL(i-13:0/a-25:0/i-16:0/i-14:0)[rac] (SMP0427752)

Organism: Mus musculus
Category: Metabolite Pathway / Metabolic

## Description
Cardiolipin (CL) is an important component of the inner mitochondrial membrane where it constitutes about 20% of the total lipid composition. It is essential for the optimal function of numerous enzymes that are involved in mitochondrial energy metabolism (Wikipedia). Cardiolipin biosynthesis occurs mainly in the mitochondria, but there also exists an alternative synthesis route for CDP-diacylglycerol that takes place in the endoplasmic reticulum. This second route may supplement this pathway. All membrane-localized enzymes are coloured dark green in the image. First, dihydroxyacetone phosphate (or glycerone phosphate) from glycolysis is used by the cytosolic enzyme glycerol-3-phosphate dehydrogenase [NAD(+)] to synthesize sn-glycerol 3-phosphate. Second, the mitochondrial outer membrane enzyme glycerol-3-phosphate acyltransferase esterifies an acyl-group to the sn-1 position of sn-glycerol 3-phosphate to form 1-acyl-sn-glycerol 3-phosphate (lysophosphatidic acid or LPA). Third, the enzyme 1-acyl-sn-glycerol-3-phosphate acyltransferase converts LPA into phosphatidic acid (PA or 1,2-diacyl-sn-glycerol 3-phosphate) by esterifying an acyl-group to the sn-2 position of the glycerol backbone. PA is then transferred to the inner mitochondrial membrane to continue cardiolipin synthesis. Fourth, magnesium-dependent phosphatidate cytidylyltransferase catalyzes the conversion of PA into CDP-diacylglycerol. Fifth, CDP-diacylglycerol--glycerol-3-phosphate 3-phosphatidyltransferase synthesizes phosphatidylglycerophosphate (PGP). Sixth, phosphatidylglycerophosphatase and protein-tyrosine phosphatase dephosphorylates PGP to form phosphatidylglycerol (PG). Last, cardiolipin synthase catalyzes the synthesis of cardiolipin by transferring a phosphatidyl group from a second CDP-diacylglycerol to PG. It requires a divalent metal cation cofactor.

## References
PMID 3027100, PMID 3755721, PMID 3015943, PMID 1721057, PMID 16682971, PMID 16141072